GCA_000011065.1 (dienerlab/2026_strain_course): L-idonate degradation
Organism: an organism or community that the file does not name
3 reactions and 2 genes.

1. ATP:D-Gluconate 6-phosphotransferase (rxn01275_c0), EC 2.7.1.12
   ATP + GLCN → H+ + ADP + 6-Phospho-D-gluconate  (cytosol)
   Genes: AE015928_1_4538
   KEGG R01737; MetaNetX MNXR100390

2. D-Gluconate:NAD+ 5-oxidoreductase (rxn01276_c0), EC 1.1.1.69
   NAD + GLCN ⇌ H+ + NADH + 5-Dehydrogluconate  (cytosol)
   Genes: AE015928_1_3312
   KEGG R01738; MetaNetX MNXR107148

3. D-Gluconate:NADP+ 5-oxidoreductase (rxn01278_c0), EC 1.1.1.69
   NADP + GLCN ⇌ H+ + NADPH + 5-Dehydrogluconate  (cytosol)
   Genes: AE015928_1_3312
   KEGG R01740; MetaNetX MNXR95065